One subsystem of Generic genome-scale metabolic model of Homo sapiens (QuantitativeBiology/ai-hackathon-humangem), a genome-scale metabolic model of Homo sapiens: 45 reactions and 20 genes.

- LacCer pool + UDP-N-acetylglucosamine => H+ + lc3Cer + UDP in the Golgi apparatus. UDP-GlcNAc:betaGal beta-1,3-N-acetylglucosaminyltransferase (LacCer pool) (EC 2.4.1.206), encoded by B3GNT5. KEGG R05971; MetaNetX MNXR96198.
- lc3Cer + UDP-galactose => H+ + lc4Cer + UDP in the Golgi apparatus. beta-1,3-galactosyltransferase (lc3Cer) (EC 2.4.1.-), encoded by B3GALT5. KEGG R06006; MetaNetX MNXR190178. Closed in the default model.
- GDP-L-fucose + lc4Cer => GDP + H+ + type I H glycolipid in the Golgi apparatus. type 1 galactoside alpha-(1,2)-fucosyltransferase (GDP-L-fucose) (EC 2.4.1.69), encoded by FUT1 or FUT2. MetaNetX MNXR99721. Closed in the default model.
- type I H glycolipid + UDP-N-acetyl-D-galactosamine => H+ + type I A glycolipid + UDP in the Golgi apparatus. type I H glycolipid to G00042 conversion, encoded by ABO. MetaNetX MNXR95168. Closed in the default model.
- GDP-L-fucose + type I A glycolipid => fucacgalfucgalacglcgalgluside heparan sulfate + GDP + H+ in the Golgi apparatus. 3-galactosyl-N-acetylglucosaminide 4-alpha-L-fucosyltransferase (GDP-L-fucose) (EC 2.4.1.65), encoded by FUT5 or FUT6 or FUT3. KEGG R06162; MetaNetX MNXR99737. Closed in the default model.
- type I H glycolipid + UDP-galactose => H+ + type I B glycolipid + UDP in the Golgi apparatus. type I H glycolipid to type I B glycolipid conversion (EC 2.4.1.40), encoded by ABO. MetaNetX MNXR95170. Closed in the default model.
- GDP-L-fucose + type I B glycolipid => fucgalfucgalacglcgalgluside heparan sulfate + GDP + H+ in the Golgi apparatus. 3-galactosyl-N-acetylglucosaminide 4-alpha-L-fucosyltransferase (GDP-L-fucose) (EC 2.4.1.65), encoded by FUT5 or FUT6 or FUT3. KEGG R06162; MetaNetX MNXR99741. Closed in the default model.
- GDP-L-fucose + type I H glycolipid => GDP + H+ + Leb Glycolipid in the Golgi apparatus. 3-galactosyl-N-acetylglucosaminide 4-alpha-L-fucosyltransferase (GDP-L-fucose) (EC 2.4.1.65), encoded by FUT3 or FUT5. PMID 12493760, 1977660, 7721776. MetaNetX MNXR99739. Closed in the default model.
- CMP-N-acetylneuraminate + lc4Cer => acngalacglcgalgluside heparan sulfate + CMP + H+ in the Golgi apparatus. N-acetyllactosaminide alpha-2,3-sialyltransferase (CMP-N-acetylneuraminate) (EC 2.4.3.6), encoded by ST3GAL4 or ST3GAL3. MetaNetX MNXR104549.
- acngalacglcgalgluside heparan sulfate + GDP-L-fucose => GDP + H+ + IV3Neu5Ac,III4Fuc-Lc4Cer in the Golgi apparatus. fucosyltransferase 3 (Lewis blood group) (acngalacglcgalgluside heparan sulfate) (EC 2.4.1.-), encoded by FUT3. MetaNetX MNXR99735. Closed in the default model.
- lc3Cer + UDP-galactose => H+ + lactoneotetraosylceramide + UDP in the Golgi apparatus. UDP-GlcNAc:betaGal beta-1,3-N-acetylglucosaminyltransferase (lc3Cer) (EC 2.4.1.-), encoded by B3GNT3. MetaNetX MNXR96173. Closed in the default model.
- lactoneotetraosylceramide + UDP-N-acetylglucosamine => H+ + nLc5Cer + UDP in the Golgi apparatus. UDP-GlcNAc:betaGal beta-1,3-N-acetylglucosaminyltransferase (lactoneotetraosylceramide) (EC 2.4.1.-), encoded by B3GNT2. MetaNetX MNXR96169.
- nLc5Cer + UDP-galactose => H+ + nLc6Cer + UDP in the Golgi apparatus. beta-1,4-galactosyltransferase (nLc5Cer) (EC 2.4.1.-), encoded by B4GALT1 or B4GALT2 or B4GALT4 or B4GALT3. PMID 10072769. MetaNetX MNXR96177.
- GDP-L-fucose + nLc6Cer => GDP + H+ + VI2Fuc-nLc6 in the Golgi apparatus. type 1 galactoside alpha-(1,2)-fucosyltransferase (GDP-L-fucose) (EC 2.4.1.69), encoded by FUT1 or FUT2. KEGG R06035; MetaNetX MNXR99727. Closed in the default model.
- UDP-N-acetyl-D-galactosamine + VI2Fuc-nLc6 => acgalfucgalacglcgal14acglcgalgluside heparan sulfate + H+ + UDP in the Golgi apparatus. UDP-N-acetyl-D-galactosamine to acgalfucgalacglcgal14acglcgalgluside... conversion (EC 2.4.1.40), encoded by ABO. MetaNetX MNXR95178. Closed in the default model.
- acgalfucgalacglcgal14acglcgalgluside heparan sulfate + UDP-galactose => galacgalfucgalacglcgal14acglcgalgluside heparan sulfate + H+ + UDP in the Golgi apparatus. UDP-GlcNAc:betaGal beta-1,3-N-acetylglucosaminyltransferase (EC 2.4.1.-), encoded by B3GNT3. MetaNetX MNXR96179. Closed in the default model.
- galacgalfucgalacglcgal14acglcgalgluside heparan sulfate + GDP-L-fucose => fucgalacgalfucgalacglcgal14acglcgalgluside heparan sulfate + GDP + H+ in the Golgi apparatus. type 1 galactoside alpha-(1,2)-fucosyltransferase (EC 2.4.1.69), encoded by FUT1 or FUT2. MetaNetX MNXR99729. Closed in the default model.
- fucgalacgalfucgalacglcgal14acglcgalgluside heparan sulfate + UDP-N-acetyl-D-galactosamine => H+ + type IIIAb + UDP in the Golgi apparatus. fucgalacgalfucgalacglcgal14acglcgalglusi... to type IIIAb conversion (EC 2.4.1.40), encoded by ABO. MetaNetX MNXR95180. Closed in the default model.
- UDP-galactose + VI2Fuc-nLc6 => G00083 + H+ + UDP in the Golgi apparatus. UDP-galactose to galfucgalacglcgal14acglcgalglus... conversion (EC 2.4.1.40), encoded by ABO. MetaNetX MNXR95182. Closed in the default model.
- GDP-L-fucose + VI2Fuc-nLc6 => fucfucgalacglcgal14acglcgalgluside heparan sulfate + GDP + H+ in the Golgi apparatus. fucosyltransferase (GDP-L-fucose) (EC 2.4.1.-), encoded by FUT9. MetaNetX MNXR99753. Closed in the default model.
- fucfucgalacglcgal14acglcgalgluside heparan sulfate + GDP-L-fucose => fucfucfucgalacglcgal14acglcgalgluside heparan sulfate + GDP + H+ in the Golgi apparatus. fucosyltransferase (fucfucgalacglcgal14acglcgalgluside heparan sulfate) (EC 2.4.1.-), encoded by FUT9. MetaNetX MNXR99755. Closed in the default model.
- nLc6Cer + UDP-N-acetylglucosamine => H+ + nLc7Cer + UDP in the Golgi apparatus. UDP-GlcNAc:betaGal beta-1,3-N-acetylglucosaminyltransferase (nLc6Cer) (EC 2.4.1.149), encoded by B3GNT2. KEGG R05974; MetaNetX MNXR96171.
- nLc7Cer + UDP-galactose => H+ + nLc8Cer + UDP in the Golgi apparatus. UDP-GlcNAc:betaGal beta-1,3-N-acetylglucosaminyltransferase (nLc7Cer) (EC 2.4.1.-), encoded by B3GNT3. KEGG R06097; MetaNetX MNXR96183. Closed in the default model.
- GDP-L-fucose + nLc8Cer => fucgalacglc13galacglcgal14acglcgalgluside heparan sulfate + GDP + H+ in the Golgi apparatus. fucosyltransferase (GDP-L-fucose) (EC 2.4.1.-), encoded by FUT9. MetaNetX MNXR99763. Closed in the default model.
- fucgalacglc13galacglcgal14acglcgalgluside heparan sulfate + GDP-L-fucose => fucfucgalacglc13galacglcgal14acglcgalgluside heparan sulfate + GDP + H+ in the Golgi apparatus. fucosyltransferase (fucgalacglc13galacglcgal14acglcgalgluside heparan sulfate) (EC 2.4.1.-), encoded by FUT9. MetaNetX MNXR99743. Closed in the default model.
- fucfucgalacglc13galacglcgal14acglcgalgluside heparan sulfate + GDP-L-fucose => fucfucfucgalacglc13galacglcgal14acglcgalgluside heparan sulfate + GDP + H+ in the Golgi apparatus. fucosyltransferase (EC 2.4.1.-), encoded by FUT9. MetaNetX MNXR99745. Closed in the default model.
- nLc6Cer + UDP-N-acetylglucosamine => G00077 + H+ + UDP in the Golgi apparatus. glucosaminyl (N-acetyl) transferase 2 (I blood group) (nLc6Cer) (EC 2.4.1.150), encoded by GCNT2. KEGG R06189; MetaNetX MNXR100076. Closed in the default model.
- G00077 + UDP-galactose => H+ + iso-nLc8Cer + UDP in the Golgi apparatus. beta-1,4-galactosyltransferase (G00077) (EC 2.4.1.-), encoded by B4GALT1 or B4GALT2 or B4GALT3 or B4GALT4. PMID 9405390, 9792633. MetaNetX MNXR96181.
- 2 GDP-L-fucose + iso-nLc8Cer => fucfucgalacglcgalacglcgal14acglcgalgluside heparan sulfate + 2 GDP + 2 H+ in the Golgi apparatus. Galactoside 2-Alpha-L-Fucosyltransferase 1 (EC 2.4.1.69), encoded by FUT1. PMID 2118655. MetaNetX MNXR99731. Closed in the default model.
- fucfucgalacglcgalacglcgal14acglcgalgluside heparan sulfate + 2 UDP-galactose => galgalfucfucgalacglcgalacglcgal14acglcgalgluside heparan sulfate + 2 H+ + 2 UDP in the Golgi apparatus. ABO, alpha 1-3-N-acetylgalactosaminyltransferase and alpha 1-3-galactosyltransferase (EC 2.4.1.40), encoded by ABO. MetaNetX MNXR95184. Closed in the default model.
- GDP-L-fucose + nLc6Cer => GDP + H+ + V3Fuc-nLc6Cer in the Golgi apparatus. fucosyltransferase (GDP-L-fucose) (EC 2.4.1.-), encoded by FUT9. KEGG R06038; MetaNetX MNXR99757. Closed in the default model.
- GDP-L-fucose + V3Fuc-nLc6Cer => fucfuc132galacglcgal14acglcgalgluside heparan sulfate + GDP + H+ in the Golgi apparatus. fucosyltransferase (GDP-L-fucose) (EC 2.4.1.-), encoded by FUT9. MetaNetX MNXR99759. Closed in the default model.
- GDP-L-fucose + nLc6Cer => GDP + H+ + III3Fuc-nLc6Cer in the Golgi apparatus. fucosyltransferase (GDP-L-fucose) (EC 2.4.1.-), encoded by FUT9. KEGG R06230; MetaNetX MNXR99761. Closed in the default model.
- CMP-N-acetylneuraminate + nLc6Cer => CMP + H+ + VI3NeuAc-nLc6Cer in the Golgi apparatus. ST3 beta-galactoside alpha-2,3-sialyltransferase (CMP-N-acetylneuraminate) (EC 2.4.3.6), encoded by ST3GAL6. KEGG R06037; MetaNetX MNXR104553.
- GDP-L-fucose + lactoneotetraosylceramide => GDP + H+ + type II H glycolipid in the Golgi apparatus. type 1 galactoside alpha-(1,2)-fucosyltransferase (GDP-L-fucose) (EC 2.4.1.69), encoded by FUT1 or FUT2. MetaNetX MNXR99723. Closed in the default model.
- type II H glycolipid + UDP-galactose => galfuc12gal14acglcgalgluside heparan sulfate + H+ + UDP in the Golgi apparatus. type II H glycolipid to galfuc12gal14acglcgalgluside heparan... conversion (EC 2.4.1.40), encoded by ABO. MetaNetX MNXR95172. Closed in the default model.
- type II H glycolipid + UDP-N-acetyl-D-galactosamine => acgalfuc12gal14acglcgalgluside heparan sulfate + H+ + UDP in the Golgi apparatus. type II H glycolipid to acgalfuc12gal14acglcgalgluside heparan... conversion (EC 2.4.1.40), encoded by ABO. MetaNetX MNXR95174. Closed in the default model.
- acgalfuc12gal14acglcgalgluside heparan sulfate + UDP-galactose => galacgalfuc12gal14acglcgalgluside heparan sulfate + H+ + UDP in the Golgi apparatus. UDP-GlcNAc:betaGal beta-1,3-N-acetylglucosaminyltransferase (EC 2.4.1.-), encoded by B3GNT3. MetaNetX MNXR96175. Closed in the default model.
- galacgalfuc12gal14acglcgalgluside heparan sulfate + GDP-L-fucose => GDP + H+ + type III H glycolipid in the Golgi apparatus. type 1 galactoside alpha-(1,2)-fucosyltransferase (EC 2.4.1.69), encoded by FUT1 or FUT2. MetaNetX MNXR99725. Closed in the default model.
- type III H glycolipid + UDP-N-acetyl-D-galactosamine => H+ + type III A glycolipid + UDP in the Golgi apparatus. G00058 to G00059 conversion (EC 2.4.1.40), encoded by ABO. KEGG R06197; MetaNetX MNXR95176. Closed in the default model.
- GDP-L-fucose + type II H glycolipid => GDP + H+ + Ley Glycolipid in the Golgi apparatus. alpha-(1,3)-fucosyltransferase (type II H glycolipid) (EC 2.4.1.152), encoded by FUT9. PMID 10386598. MetaNetX MNXR99751. Closed in the default model.
- GDP-L-fucose + lactoneotetraosylceramide => GDP + H+ + lacto-N-fucopentaosyl-III-ceramide in the Golgi apparatus. fucosyltransferase (GDP-L-fucose) (EC 2.4.1.-), encoded by FUT9. MetaNetX MNXR99747. Closed in the default model.
- CMP-N-acetylneuraminate + lactoneotetraosylceramide => CMP + H+ + sialyl-3-paragloboside in the Golgi apparatus. ST3 beta-galactoside alpha-2,3-sialyltransferase (CMP-N-acetylneuraminate) (EC 2.4.3.6), encoded by ST3GAL6. MetaNetX MNXR104551.
- GDP-L-fucose + sialyl-3-paragloboside => GDP + H+ + IV3NeuAc,III3Fuc-nLc4Cer in the Golgi apparatus. fucosyltransferase (GDP-L-fucose) (EC 2.4.1.-), encoded by FUT9. KEGG R06075; MetaNetX MNXR99749. Closed in the default model.
- CMP-N-acetylneuraminate + sialyl-3-paragloboside => 3,8-LD1 + CMP + H+ in the Golgi apparatus. ST8 alpha-N-acetyl-neuraminide alpha-2,8-sialyltransferase (CMP-N-acetylneuraminate) (EC 2.4.99.-), encoded by ST8SIA5. KEGG R06032; MetaNetX MNXR104590. Closed in the default model.

Subsystem: Blood group biosynthesis